EMBL GEMs Propionibacterium acidifaciens DSM 21887: Tyrosine metabolism
Organism: Propionibacterium acidifaciens DSM 21887
3 reactions and 1 gene.
The model file names no subsystems; reactions are grouped by the subsystem or pathway that their identifiers have in BiGG, VMH, KEGG or MetaCyc, so a group may be only a fragment of its pathway.

- H2O + Nicotinamide adenine dinucleotide + 2-Hydroxy-5-carboxymethylmuconate-Semialdehyde → 2 H+ + Nicotinamide adenine dinucleotide - reduced + 5-Carboxymethyl-2-hydroxymuconate in the cytosol. 4 carboxy 2 hydroxymuconate 6 semialdehyde dehydrogenase (EC 1.2.1.60), no gene assigned.
- 5-Carboxymethyl-2-hydroxymuconate → 5-Carboxy-2-oxohept-3-enedioate in the cytosol. 5 carboxymethyl 2 hydroxymuconate delta isomerase (EC 5.3.3.10), no gene assigned.
- 2-Hydroxyhepta-2-4-dienedioate ⇌ 2-Oxohept-3-ene-1,7-dioate in the cytosol. 2-hydroxyhepta-2,4-diene-1,7-dioate isomerase, encoded by EGX94_RS11030 [WP_021796081_1].